Vitamin B12 metabolism in Eggerthella lenta DSM 2243
Subsystem of AGORA 1.03 Eggerthella lenta DSM 2243, a genome-scale metabolic model of Eggerthella lenta DSM 2243. It holds 10 reactions and 4 genes.

reaction | equation | compartment | EC | gene rule | PMID
Cobinamide adenyltransferase | ATP + Cobinamide + H+ <-> Adenosyl cobinamide + triphosphate(5-) | cytosol | 2.5.1.17 | g.1738.peg.1381 | -
Adenosyl cobinamide kinase (GTP) | Adenosyl cobinamide + GTP -> Adenosyl cobinamide phosphate + GDP + H+ | cytosol | - | - | -
Adenosyl cobinamide phosphate guanyltransferase | Adenosyl cobinamide phosphate + GTP + H+ -> Adenosine-GDP-cobinamide + Diphosphate | cytosol | 2.7.7.62 | - | -
Adenosylcobalamin 5-phosphate synthase | Adenosine-GDP-cobinamide + N1-(alpha-D-ribosyl)-5,6-dimethylbenzimidazole -> Adenosylcobalamin + GMP + H+ | cytosol | 2.7.8.26 | - | -
cob(I)alamin adenosyltransferase | ATP + Cob(I)alamin + H+ <-> Adenosylcobalamin + triphosphate(5-) | cytosol | 2.5.1.17 | g.1738.peg.1381 | -
cob(I)yrinic acid a,c-diamide adenosyltransferase | ATP + Cob(I)yrinate a,c diamide + H+ -> Adenosyl cobyrinate diamide + triphosphate(5-) | cytosol | 2.5.1.17 | g.1738.peg.1381 | -
alpha-ribazole 5-phosphate phosphatase | N1-(5-Phospho-alpha-D-ribosyl)-5,6-dimethylbenzimidazole + H2O -> phosphate + N1-(alpha-D-ribosyl)-5,6-dimethylbenzimidazole | cytosol | 3.1.3.73 | - | -
threonine-phosphate decarboxylase | H+ + L-Threonine O-3-phosphate -> D-1-Aminopropan-2-ol O-phosphate + CO2 | cytosol | - | g.1738.peg.1420 | -
uroporphyrinogen methyltransferase | 2 S-Adenosyl-L-methionine + Uroporphyrinogen III -> 2 S-Adenosyl-L-homocysteine + dihydrosirohydrochlorin + H+ | cytosol | 2.1.1.107 | g.1738.peg.2514 | -
sirohydrochlorin dehydrogenase (NAD) | dihydrosirohydrochlorin + NAD+ -> H+ + NADH + sirohydrochlorin | cytosol | 1.3.1.76 | g.1738.peg.2514 or g.1738.peg.2174 | -

Genes: g.1738.peg.1381, g.1738.peg.2514, g.1738.peg.2174, g.1738.peg.1420